978 (emmaatlls/git_repository_emma): Pantothenate and CoA biosynthesis
Organism: an organism or community that the file does not name
3 reactions and 1 gene.
The model file names no subsystems; reactions are grouped by the subsystem or pathway that their identifiers have in BiGG, VMH, KEGG or MetaCyc, so a group may be only a fragment of its pathway.

1. 2-dehydropantoate formaldehyde-lyase (3-methyl-2-oxobutanoate-forming) (2DHPFALDL), EC 2.1.2.11, 4.1.2.12
   2-Dehydropantoate ⇌ 3-Methyl-2-oxobutanoate + Formaldehyde  (cytosol)
   Rhea 23276, 23277; KEGG R01216; MetaNetX MNXR94792

2. Pantoate---beta-alanine ligase (PBAL), EC 6.3.2.1
   Beta-Alanine + ATP + (R)-Pantoate → AMP + H+ + (R)-Pantothenate + Diphosphate  (cytosol)
   Genes: JMOCGI_03327
   Rhea 10912, 10913; KEGG R02473; MetaNetX MNXR102345

3. PNCDC_1
   H+ + N-Pantothenoylcysteine ⇌ CO2 + Pantetheine  (cytosol)